A KEGG organism pathway
Organism: Lacticaseibacillus rhamnosus ATCC 8530 (Prokaryotes > Bacteria > Bacilli > Lacticaseibacillus)
Projected from a reference pathway through KEGG orthologs, so not all of it need apply to this organism.

Reaction sequence 1 (genes listed for only part of it)
1. D-Glucose 1-phosphate => UDP-glucose. UTP + D-Glucose 1-phosphate <=> Diphosphate + UDP-glucose (R00289, EC 2.7.7.9). Catalysed by UTP--glucose-1-phosphate uridylyltransferase: galU (LRHK_1097).
2. UDP-glucose => Amylose. Reaction R00292. No gene is listed for this step.
3. From the substrate of step 1: D-Glucose 1-phosphate => ADP-glucose. ATP + D-Glucose 1-phosphate <=> Diphosphate + ADP-glucose (R00948, EC 2.7.7.27). Catalysed by glucose-1-phosphate adenylyltransferase: glgD (LRHK_2022), glgC (LRHK_2023).
4. ADP-glucose => Amylose. ADP-glucose + Amylose <=> ADP + Amylose (R02421, EC 2.4.1.21). Catalysed by starch synthase: glgA (LRHK_2021).
5. Amylose <=> Starch (R02110, EC 2.4.1.18). Catalysed by 1,4-alpha-glucan branching enzyme: glgB (LRHK_2024).

Reaction sequence 2
1. Starch => D-Glucose 1-phosphate. Starch + Orthophosphate <=> Amylose + D-Glucose 1-phosphate (R02111, EC 2.4.1.1). Catalysed by glycogen phosphorylase: glgP (LRHK_2020).
2. D-Glucose 1-phosphate <=> D-Glucose 6-phosphate (R08639, EC 5.4.2.2). Catalysed by phosphoglucomutase: LRHK_948.

Further reactions
- D-Glucose => D-Glucose 6-phosphate. ATP + D-Glucose <=> ADP + D-Glucose 6-phosphate (R00299, EC 2.7.1.2). Catalysed by glucokinase: glcK (LRHK_1675).
- beta-D-Glucose 1-phosphate <=> D-Glucose 6-phosphate (R11310, EC 5.4.2.6). Catalysed by beta-phosphoglucomutase: pgmB (LRHK_985).
- D-Glucose 6-phosphate <=> D-Fructose 6-phosphate (R00771, EC 5.3.1.9). Catalysed by glucose-6-phosphate isomerase: LRHK_1129.
- alpha,alpha'-Trehalose 6-phosphate => D-Glucose + D-Glucose 6-phosphate. H2O + alpha,alpha'-Trehalose 6-phosphate <=> D-Glucose + D-Glucose 6-phosphate (R00837, EC 3.2.1.122, 3.2.1.93). Catalysed by trehalose-6-phosphate hydrolase: treC (LRHK_599); maltose-6'-phosphate glucosidase: aglB (LRHK_2812), simA (LRHK_450), malH (LRHK_471).
- alpha,alpha-Trehalose => alpha,alpha'-Trehalose 6-phosphate. alpha,alpha-Trehalose + Protein N(pi)-phospho-L-histidine <=> alpha,alpha'-Trehalose 6-phosphate + Protein histidine (R02780, EC 2.7.1.201). Catalysed by sugar PTS system EIIA component: ptbA (LRHK_2817), ptbA (LRHK_455).
- Cellobiose => D-Glucose. Cellobiose + H2O <=> 2 D-Glucose (R00306, EC 3.2.1.21). Catalysed by beta-glucosidase: bglB (LRHK_678).
- Cellobiose => 6-Phospho-beta-D-glucosyl-(1,4)-D-glucose. Protein N(pi)-phospho-L-histidine + Cellobiose <=> Protein histidine + 6-Phospho-beta-D-glucosyl-(1,4)-D-glucose (R11172, EC 2.7.1.205). Catalysed by cellobiose PTS system EIIA component: LRHK_1079, LRHK_164, LRHK_2071, LRHK_2930, LRHK_350; cellobiose PTS system EIIB component: LRHK_163, LRHK_2246, LRHK_2929, LRHK_349; cellobiose PTS system EIIC component: LRHK_166, LRHK_2075, LRHK_2927, LRHK_314, LRHK_348.
- 6-Phospho-beta-D-glucosyl-(1,4)-D-glucose => D-Glucose 6-phosphate + D-Glucose. 6-Phospho-beta-D-glucosyl-(1,4)-D-glucose + H2O <=> D-Glucose + D-Glucose 6-phosphate (R00839, EC 3.2.1.86). Catalysed by 6-phospho-beta-glucosidase: LRHK_1104, pbg1 (LRHK_167), bglH (LRHK_2190), bglH (LRHK_459).
- Cellodextrin => Cellobiose + D-Glucose. Cellodextrin + (n-2) H2O <=> (n-2) D-Glucose + Cellobiose (R02887, EC 3.2.1.21). Catalysed by beta-glucosidase: bglB.
- Starch <=> Dextrin + Maltose (R02112, EC 3.2.1.133). Catalysed by cyclomaltodextrinase / maltogenic alpha-amylase / neopullulanase: LRHK_983.
- Maltose => D-Glucose + beta-D-Glucose 1-phosphate. Maltose + Orthophosphate <=> D-Glucose + beta-D-Glucose 1-phosphate (R01555, EC 2.4.1.8). Catalysed by maltose phosphorylase: LRHK_984.
- Maltose => Maltose 6'-phosphate. Protein N(pi)-phospho-L-histidine + Maltose <=> Protein histidine + Maltose 6'-phosphate (R04111, EC 2.7.1.208). Catalysed by alpha-glucoside PTS system EIICB component: LRHK_451, LRHK_469; sugar PTS system EIIA component: ptbA; maltose/glucose PTS system EIICB component: LRHK_2813.
- Maltose 6'-phosphate => D-Glucose + D-Glucose 6-phosphate. H2O + Maltose 6'-phosphate <=> D-Glucose + D-Glucose 6-phosphate (R00838, EC 3.2.1.122). Catalysed by maltose-6'-phosphate glucosidase: aglB, simA, malH.
- Dextrin => D-Glucose. Dextrin + H2O <=> D-Glucose + Dextrin (R01791, EC 3.2.1.10). Catalysed by oligo-1,6-glucosidase: malL (LRHK_2786), malL (LRHK_436), malL (LRHK_504).
- Cyclomaltodextrin => Maltodextrin. Cyclomaltodextrin + H2O <=> Maltodextrin (R03122, EC 3.2.1.54). Catalysed by cyclomaltodextrinase / maltogenic alpha-amylase / neopullulanase: LRHK_983.
- Maltodextrin => Maltose. Maltodextrin + H2O <=> Maltose (R11262, EC 3.2.1.133). Catalysed by cyclomaltodextrinase / maltogenic alpha-amylase / neopullulanase: LRHK_983.
- Sucrose => D-Glucose + D-Fructose. Sucrose + H2O <=> D-Fructose + D-Glucose (R00801, EC 3.2.1.10, 3.2.1.26). Catalysed by oligo-1,6-glucosidase: malL; beta-fructofuranosidase: LRHK_2105.
- Sucrose => Sucrose 6-phosphate. Sucrose + Protein N(pi)-phospho-L-histidine <=> Sucrose 6-phosphate + Protein histidine (R00811, EC 2.7.1.211). Catalysed by sucrose PTS system EIIBCA or EIIBC component: ptbA (LRHK_129), LRHK_2101.
- Sucrose 6-phosphate => D-Fructose + D-Glucose 6-phosphate. Sucrose 6-phosphate + H2O <=> D-Fructose + D-Glucose 6-phosphate (R03921, EC 3.2.1.26). Catalysed by beta-fructofuranosidase: LRHK_2105.
- Isomaltose => D-Glucose. Isomaltose + H2O <=> alpha-D-Glucose + D-Glucose (R01718, EC 3.2.1.10). Catalysed by oligo-1,6-glucosidase: malL.
- beta-D-Glucoside => D-Glucose. beta-D-Glucoside + H2O <=> D-Glucose + ROH (R03527, EC 3.2.1.21). Catalysed by beta-glucosidase: bglB.

Name of this pathway: Starch and sucrose metabolism - Lacticaseibacillus rhamnosus ATCC 8530
KEGG pathway lra00500
Class: Metabolism > Carbohydrate metabolism

Modules complete in this genome
- Glycogen biosynthesis, glucose-1P => glycogen/starch (M00854)
